One subsystem of metaCycRxns (SysBioChalmers/RAVEN), a genome-scale metabolic model of an organism or community that the file does not name: 3 reactions.

1. Homocysteine Methyltransferase, EC 2.1.1.10
   S-Methyl-L-methionine + Homocysteine → 2 L-Methionine + H+

2. 5-Methyltetrahydrofolate:L-homocysteine S-methyltransferase, EC 2.1.1.13
   5-METHYL-THF-GLU-N + Homocysteine → L-Methionine + H4PteGlun

3. Trimethylaminoacetate:L-homosysteine S-methyltransferase, EC 2.1.1.5
   BET + Homocysteine → Dimethylglycine + L-Methionine

Subsystem: L-methionine salvage from L-homocysteine